Saccharomyces cerevisiae S288c (tkn-tub/bioelectrodynamics): Fatty acid oxidation
Organism: Saccharomyces cerevisiae S288C
6 reactions.
The model file names no subsystems; reactions are grouped by the subsystem or pathway that their identifiers have in BiGG, VMH, KEGG or MetaCyc, so a group may be only a fragment of its pathway.

1. fatty acyl ACP hydrolase (AUXOSFA120ACPH)
   Dodecanoyl ACP n C120ACP + H2O <=> acyl carrier protein + Dodecanoate n C120 + H  (AUXOS)

2. fatty acyl ACP hydrolase (AUXOSFA160ACPH)
   H2O + Palmitoyl ACP n C160ACP <=> acyl carrier protein + H + Hexadecanoate n C160  (AUXOS)

3. fatty acyl ACP hydrolase (AUXOSFA161ACPH)
   H2O + cis hexadec 9 enoyl acyl carrier protein n C161 <=> acyl carrier protein + H + Hexadecenoate n C161  (AUXOS)

4. fatty acyl ACP hydrolase (PROTSFA120ACPH)
   Dodecanoyl ACP n C120ACP + H2O <=> acyl carrier protein + Dodecanoate n C120 + H  (PROTS)

5. fatty acyl ACP hydrolase (PROTSFA160ACPH)
   H2O + Palmitoyl ACP n C160ACP <=> acyl carrier protein + H + Hexadecanoate n C160  (PROTS)

6. fatty acyl ACP hydrolase (PROTSFA161ACPH)
   H2O + cis hexadec 9 enoyl acyl carrier protein n C161 <=> acyl carrier protein + H + Hexadecenoate n C161  (PROTS)